Membrane bioenergetics in an organism or community that the file does not name
Subsystem of SRR9275152.asm1 (Gibbons-Lab/2021_microbiome_course_data), a genome-scale metabolic model of an organism or community that the file does not name. It holds 3 reactions and 3 genes.
The model file names no subsystems; reactions are grouped by the subsystem or pathway that their identifiers have in BiGG, VMH, KEGG or MetaCyc, so a group may be only a fragment of its pathway.

- 2 H+ [cytosol] + Menaquinol 7 [cytosol] + 0.5 O2 [cytosol] → H2O [cytosol] + 2 H+ [extracellular space] + Menaquinone 7 [cytosol]. Menaquinol oxidase  71 protons, encoded by k141_69_17.
- FMN C17H19N4O9P + H+ + NADPH → Flavin mononucleotide reduced C17H21N4O9P + NADP+ in the cytosol. FMN reductase  NADPH dependent, encoded by k141_149_50.
- 2 H+ [cytosol] + Menaquinol 7 [cytosol] + Nitrate [cytosol] → H2O [cytosol] + 2 H+ [extracellular space] + Menaquinone 7 [cytosol] + Nitrite [cytosol]. Nitrate reductase, encoded by k141_26_26.

Genes: k141_69_17, k141_149_50, k141_26_26